Pathway: 2-Oxocarboxylic acid metabolism - Enterococcus innesii
KEGG pathway eie01210
Organism: Enterococcus innesii (Prokaryotes > Bacteria > Bacilli > Enterococcus)
Projected from a reference pathway through KEGG orthologs, so not all of it need apply to this organism.
Class: Pathway map

2-Oxocarboxylic acids, also called 2-oxo acids and alpha-keto acids, are the most elementary set of metabolites that includes pyruvate (2-oxopropanoate), 2-oxobutanoate, oxaloacetate (2-oxosuccinate) and 2-oxoglutarate. This diagram illustrates the architecture of chain extension and modification reaction modules for 2-oxocarboxylic acids. The chain extension module RM001 is a tricarboxylic pathway where acetyl-CoA derived carbon is used to extend the chain length by one. The chain modification modules RM002 (including RM032) and RM033, together with a reductive amination step (RC00006 or RC00036), generate basic and branched-chain amino acids, respectively. The modification module RM030 is used in the biosynthesis of glucosinolates, a class of plant secondary metabolites, for conversion to oxime followed by addition of thio-glucose moiety. Furthermore, the chain extension from 2-oxoadipate to 2-oxosuberate is followed by coenzyme B biosynthesis in methonogenic archaea.

## Valine/isoleucine biosynthesis, pyruvate => valine / 2-oxobutanoate => isoleucine (module M00019, complete in this genome)
1) Pyruvate => (S)-2-Acetolactate. (S)-2-Acetolactate + CO2 <=> 2 Pyruvate (R00226, EC 2.2.1.6). Catalysed by acetolactate synthase I/II/III large subunit: ilvB_1 (ENLAB_16150), ilvB_2 (ENLAB_20140), ilvB_3 (ENLAB_28160); acetolactate synthase I/III small subunit: ilvH (ENLAB_28170).
2) (S)-2-Acetolactate <=> 3-Hydroxy-3-methyl-2-oxobutanoic acid (R05071, EC 1.1.1.86). Catalysed by ketol-acid reductoisomerase: ilvC (ENLAB_28180).
3) 3-Hydroxy-3-methyl-2-oxobutanoic acid => (R)-2,3-Dihydroxy-3-methylbutanoate. (R)-2,3-Dihydroxy-3-methylbutanoate + NADP+ <=> 3-Hydroxy-3-methyl-2-oxobutanoic acid + NADPH + H+ (R04440, EC 1.1.1.86). Catalysed by ketol-acid reductoisomerase: ilvC.
* Alternative to steps 2-3: (S)-2-Acetolactate => (R)-2,3-Dihydroxy-3-methylbutanoate. (R)-2,3-Dihydroxy-3-methylbutanoate + NADP+ <=> (S)-2-Acetolactate + NADPH + H+ (R04439, EC 1.1.1.86). Catalysed by ketol-acid reductoisomerase: ilvC.
4) (R)-2,3-Dihydroxy-3-methylbutanoate => 3-Methyl-2-oxobutanoic acid. (R)-2,3-Dihydroxy-3-methylbutanoate <=> 3-Methyl-2-oxobutanoic acid + H2O (R04441, EC 4.2.1.9). Catalysed by dihydroxy-acid dehydratase: ilvD (ENLAB_28150).
5) 3-Methyl-2-oxobutanoic acid <=> L-Valine. L-Valine + 2-Oxoglutarate <=> 3-Methyl-2-oxobutanoic acid + L-Glutamate (R01214, EC 2.6.1.42). Catalysed by branched-chain amino acid aminotransferase: ilvE (ENLAB_30210).
6) New starting compound: 2-Oxobutanoate => (S)-2-Aceto-2-hydroxybutanoate. Pyruvate + 2-Oxobutanoate <=> (S)-2-Aceto-2-hydroxybutanoate + CO2 (R08648, EC 2.2.1.6). Catalysed by acetolactate synthase I/II/III large subunit: ilvB_1, ilvB_2, ilvB_3; acetolactate synthase I/III small subunit: ilvH.
7) (S)-2-Aceto-2-hydroxybutanoate <=> (R)-3-Hydroxy-3-methyl-2-oxopentanoate (R05069, EC 1.1.1.86). Catalysed by ketol-acid reductoisomerase: ilvC.
8) (R)-3-Hydroxy-3-methyl-2-oxopentanoate => (R)-2,3-Dihydroxy-3-methylpentanoate. (R)-2,3-Dihydroxy-3-methylpentanoate + NADP+ <=> (R)-3-Hydroxy-3-methyl-2-oxopentanoate + NADPH + H+ (R05068, EC 1.1.1.86). Catalysed by ketol-acid reductoisomerase: ilvC.
9) (R)-2,3-Dihydroxy-3-methylpentanoate => (S)-3-Methyl-2-oxopentanoic acid. (R)-2,3-Dihydroxy-3-methylpentanoate <=> (S)-3-Methyl-2-oxopentanoic acid + H2O (R05070, EC 4.2.1.9). Catalysed by dihydroxy-acid dehydratase: ilvD.
10) (S)-3-Methyl-2-oxopentanoic acid <=> L-Isoleucine. L-Isoleucine + 2-Oxoglutarate <=> (S)-3-Methyl-2-oxopentanoic acid + L-Glutamate (R02199, EC 2.6.1.42). Catalysed by branched-chain amino acid aminotransferase: ilvE.

## Citrate cycle, first carbon oxidation, oxaloacetate => 2-oxoglutarate (module M00010, complete in this genome)
1) Oxaloacetate + Acetyl-CoA => Citrate. Citrate + CoA <=> Acetyl-CoA + H2O + Oxaloacetate (R00351, EC 2.3.3.5). Catalysed by 2-methylcitrate synthase: gltA (ENLAB_21600).
2) Citrate => Isocitrate. Citrate <=> cis-Aconitate + H2O (R01325, EC 4.2.1.3). Catalysed by aconitate hydratase A / 2-methylisocitrate dehydratase: acnA (ENLAB_21590). Then: Isocitrate <=> cis-Aconitate + H2O (R01900, EC 4.2.1.3). Catalysed by aconitate hydratase A / 2-methylisocitrate dehydratase: acnA. Alternatively: Citrate <=> Isocitrate (R01324, EC 4.2.1.3). Catalysed by aconitate hydratase A / 2-methylisocitrate dehydratase: acnA.
3) Isocitrate => 2-Oxoglutarate. Isocitrate + NADP+ <=> Oxalosuccinate + NADPH + H+ (R01899, EC 1.1.1.42). Catalysed by isocitrate dehydrogenase: icd (ENLAB_21580). Then: Oxalosuccinate <=> 2-Oxoglutarate + CO2 (R00268, EC 1.1.1.42). Catalysed by isocitrate dehydrogenase: icd. Alternatively: Isocitrate + NADP+ <=> 2-Oxoglutarate + CO2 + NADPH + H+ (R00267, EC 1.1.1.42). Catalysed by isocitrate dehydrogenase: icd.

## Ornithine biosynthesis, glutamate => ornithine (module M00028, complete in this genome)
1) L-Glutamate => N-Acetyl-L-glutamate. Acetyl-CoA + L-Glutamate <=> CoA + N-Acetyl-L-glutamate (R00259, EC 2.3.1.1). Catalysed by glutamate N-acetyltransferase / amino-acid N-acetyltransferase: argJ (ENLAB_22310).
2) N-Acetyl-L-glutamate => N-Acetyl-L-glutamate 5-phosphate. ATP + N-Acetyl-L-glutamate <=> ADP + N-Acetyl-L-glutamate 5-phosphate (R02649, EC 2.7.2.8). Catalysed by acetylglutamate kinase: argB (ENLAB_22320).
3) N-Acetyl-L-glutamate 5-phosphate => N-Acetyl-L-glutamate 5-semialdehyde. N-Acetyl-L-glutamate 5-semialdehyde + Orthophosphate + NADP+ <=> N-Acetyl-L-glutamate 5-phosphate + NADPH + H+ (R03443, EC 1.2.1.38). Catalysed by N-acetyl-gamma-glutamyl-phosphate reductase: argC (ENLAB_22300).
4) N-Acetyl-L-glutamate 5-semialdehyde => N-Acetylornithine. N-Acetylornithine + 2-Oxoglutarate <=> N-Acetyl-L-glutamate 5-semialdehyde + L-Glutamate (R02283, EC 2.6.1.11). Catalysed by acetylornithine/N-succinyldiaminopimelate aminotransferase: argD (ENLAB_22290).
5) N-Acetylornithine => L-Ornithine. N-Acetylornithine + L-Glutamate <=> L-Ornithine + N-Acetyl-L-glutamate (R02282, EC 2.3.1.35). Catalysed by glutamate N-acetyltransferase / amino-acid N-acetyltransferase: argJ.

## Leucine biosynthesis, 2-oxoisovalerate => 2-oxoisocaproate (module M00432, complete in this genome)
1) 3-Methyl-2-oxobutanoic acid + Acetyl-CoA => alpha-Isopropylmalate. alpha-Isopropylmalate + CoA <=> Acetyl-CoA + 3-Methyl-2-oxobutanoic acid + H2O (R01213, EC 2.3.3.13). Catalysed by 2-isopropylmalate synthase: leuA (ENLAB_04690).
2) alpha-Isopropylmalate => (2R,3S)-3-Isopropylmalate. alpha-Isopropylmalate <=> 2-Isopropylmaleate + H2O (R03968, EC 4.2.1.33). Catalysed by 3-isopropylmalate/(R)-2-methylmalate dehydratase large subunit: leuC (ENLAB_04670); 3-isopropylmalate/(R)-2-methylmalate dehydratase small subunit: leuD (ENLAB_04660). Then: (2R,3S)-3-Isopropylmalate <=> 2-Isopropylmaleate + H2O (R04001, EC 4.2.1.33). Catalysed by 3-isopropylmalate/(R)-2-methylmalate dehydratase large subunit: leuC; 3-isopropylmalate/(R)-2-methylmalate dehydratase small subunit: leuD.
3) (2R,3S)-3-Isopropylmalate => 4-Methyl-2-oxopentanoate. (2R,3S)-3-Isopropylmalate + NAD+ <=> (2S)-2-Isopropyl-3-oxosuccinate + NADH + H+ (R04426, EC 1.1.1.85). Catalysed by 3-isopropylmalate dehydrogenase: leuB (ENLAB_04680). Then: 4-Methyl-2-oxopentanoate + CO2 <=> (2S)-2-Isopropyl-3-oxosuccinate (R01652). Non-enzymatic.

## Pyruvate oxidation, pyruvate => acetyl-CoA (module M00307, complete in this genome)
1) Pyruvate + Thiamin diphosphate => 2-(alpha-Hydroxyethyl)thiamine diphosphate. Pyruvate + Thiamin diphosphate <=> 2-(alpha-Hydroxyethyl)thiamine diphosphate + CO2 (R00014, EC 1.2.4.1, 2.2.1.6). Catalysed by pyruvate dehydrogenase E1 component subunit alpha: pdhA (ENLAB_31390); pyruvate dehydrogenase E1 component subunit beta: pdhB (ENLAB_31400); acetolactate synthase I/II/III large subunit: ilvB_1, ilvB_2, ilvB_3; acetolactate synthase I/III small subunit: ilvH.
2) 2-(alpha-Hydroxyethyl)thiamine diphosphate + Enzyme N6-(lipoyl)lysine <=> [Dihydrolipoyllysine-residue acetyltransferase] S-acetyldihydrolipoyllysine + Thiamin diphosphate (R03270, EC 1.2.4.1). Catalysed by pyruvate dehydrogenase E1 component subunit alpha: pdhA; pyruvate dehydrogenase E1 component subunit beta: pdhB.
3) [Dihydrolipoyllysine-residue acetyltransferase] S-acetyldihydrolipoyllysine => Acetyl-CoA + Enzyme N6-(dihydrolipoyl)lysine. Acetyl-CoA + Enzyme N6-(dihydrolipoyl)lysine <=> CoA + [Dihydrolipoyllysine-residue acetyltransferase] S-acetyldihydrolipoyllysine (R02569, EC 2.3.1.12). Catalysed by pyruvate dehydrogenase E2 component (dihydrolipoyllysine-residue acetyltransferase): pdhC (ENLAB_31410).
* Alternative to steps 1-3: Pyruvate => Acetyl-CoA. Pyruvate + CoA + NAD+ <=> Acetyl-CoA + CO2 + NADH + H+ (R00209, EC 1.2.1.104). Catalysed by pyruvate dehydrogenase E1 component subunit alpha: pdhA; pyruvate dehydrogenase E1 component subunit beta: pdhB; dihydrolipoyl dehydrogenase: pdhD (ENLAB_31420); pyruvate dehydrogenase E2 component (dihydrolipoyllysine-residue acetyltransferase): pdhC. Alternatively: 2 Reduced ferredoxin + Acetyl-CoA + CO2 + 2 H+ <=> 2 Oxidized ferredoxin + Pyruvate + CoA (R01196, EC 1.2.7.1). Catalysed by pyruvate-ferredoxin/flavodoxin oxidoreductase: porABG (ENLAB_02540). Alternatively: Pyruvate + CoA + Oxidized flavodoxin <=> Acetyl-CoA + CO2 + Reduced flavodoxin (R10866, EC 1.2.8.1). Catalysed by pyruvate-ferredoxin/flavodoxin oxidoreductase: porABG.
4) Enzyme N6-(dihydrolipoyl)lysine => Enzyme N6-(lipoyl)lysine. Enzyme N6-(dihydrolipoyl)lysine + NAD+ <=> Enzyme N6-(lipoyl)lysine + NADH + H+ (R07618, EC 1.8.1.4). Catalysed by dihydrolipoyl dehydrogenase: pdhD.

## Isoleucine biosynthesis, pyruvate => 2-oxobutanoate (module M00535, partly present)
1) Pyruvate => (R)-2-Methylmalate. Reaction R07399. No gene is listed for this step.
2) (R)-2-Methylmalate => 2-Methylmaleate. (R)-2-Methylmalate <=> 2-Methylmaleate + H2O (R03896, EC 4.2.1.35). Catalysed by 3-isopropylmalate/(R)-2-methylmalate dehydratase large subunit: leuC; 3-isopropylmalate/(R)-2-methylmalate dehydratase small subunit: leuD.
3) 2-Methylmaleate => D-erythro-3-Methylmalate. 2-Methylmaleate + H2O <=> D-erythro-3-Methylmalate (R03898, EC 4.2.1.35). Catalysed by 3-isopropylmalate/(R)-2-methylmalate dehydratase large subunit: leuC; 3-isopropylmalate/(R)-2-methylmalate dehydratase small subunit: leuD.
4) D-erythro-3-Methylmalate => 2-Oxobutanoate. 2-Oxobutanoate + CO2 + NADH + H+ <=> D-erythro-3-Methylmalate + NAD+ (R00994, EC 1.1.1.85). Catalysed by 3-isopropylmalate dehydrogenase: leuB.

## Further reactions
* L-Aspartate => 4-Phospho-L-aspartate. ATP + L-Aspartate <=> ADP + 4-Phospho-L-aspartate (R00480, EC 2.7.2.4). Catalysed by aspartate kinase: lysC (ENLAB_24660).
* 4-Phospho-L-aspartate => L-Aspartate 4-semialdehyde. L-Aspartate 4-semialdehyde + Orthophosphate + NADP+ <=> 4-Phospho-L-aspartate + NADPH + H+ (R02291, EC 1.2.1.11). Catalysed by aspartate-semialdehyde dehydrogenase: asd (ENLAB_11720).
* 2-Oxoglutarate <=> L-Glutamate. L-Alanine + 2-Oxoglutarate <=> Pyruvate + L-Glutamate (R00258, EC 2.6.1.2). Catalysed by alanine-synthesizing transaminase: aspC_3 (ENLAB_31030).
* 2-Oxoglutarate => Succinyl-CoA. 2-Oxoglutarate + CoA + NAD+ <=> Succinyl-CoA + CO2 + NADH + H+ (R08549, EC 1.2.1.105). Catalysed by dihydrolipoyl dehydrogenase: pdhD.
* 2-Oxoadipate => Glutaryl-CoA. 2-Oxoadipate + CoA + NAD+ <=> Glutaryl-CoA + CO2 + NADH + H+ (R01933, EC 1.2.1.-). Catalysed by dihydrolipoyl dehydrogenase: pdhD.
* (S)-2-Acetolactate => (R)-Acetoin. (S)-2-Acetolactate <=> (R)-Acetoin + CO2 (R02948, EC 4.1.1.5). Catalysed by acetolactate decarboxylase: alsD (ENLAB_20150).
* 3-Methyl-2-oxobutanoic acid => 2-Methylpropanoyl-CoA. 3-Methyl-2-oxobutanoic acid + CoA + NAD+ <=> 2-Methylpropanoyl-CoA + CO2 + NADH + H+ (R01210, EC 1.2.1.25). Catalysed by dihydrolipoyl dehydrogenase: pdhD.
* 2-Oxobutanoate <=> (S)-2-Aminobutanoate. (S)-2-Aminobutanoate + 2-Oxoglutarate <=> 2-Oxobutanoate + L-Glutamate (R10991, EC 2.6.1.42). Catalysed by branched-chain amino acid aminotransferase: ilvE.
* (S)-3-Methyl-2-oxopentanoic acid => (S)-2-Methylbutanoyl-CoA. (S)-3-Methyl-2-oxopentanoic acid + CoA + NAD+ <=> (S)-2-Methylbutanoyl-CoA + CO2 + NADH + H+ (R03171, EC 1.2.1.25). Catalysed by dihydrolipoyl dehydrogenase: pdhD.
* alpha-Isopropylmalate => (2R,3S)-3-Isopropylmalate. (2R,3S)-3-Isopropylmalate <=> alpha-Isopropylmalate (R10170, EC 4.2.1.33). Catalysed by 3-isopropylmalate/(R)-2-methylmalate dehydratase large subunit: leuC; 3-isopropylmalate/(R)-2-methylmalate dehydratase small subunit: leuD.
* (2R,3S)-3-Isopropylmalate => 4-Methyl-2-oxopentanoate. (2R,3S)-3-Isopropylmalate + NAD+ <=> 4-Methyl-2-oxopentanoate + CO2 + NADH + H+ (R10052, EC 1.1.1.85). Catalysed by 3-isopropylmalate dehydrogenase: leuB.
* 4-Methyl-2-oxopentanoate <=> L-Leucine. L-Leucine + 2-Oxoglutarate <=> 4-Methyl-2-oxopentanoate + L-Glutamate (R01090, EC 2.6.1.42). Catalysed by branched-chain amino acid aminotransferase: ilvE.
* 4-Methyl-2-oxopentanoate => 3-Methylbutanoyl-CoA. 4-Methyl-2-oxopentanoate + CoA + NAD+ <=> 3-Methylbutanoyl-CoA + CO2 + NADH + H+ (R01651, EC 1.2.1.25). Catalysed by dihydrolipoyl dehydrogenase: pdhD.
* 2-(2'-Methylthio)ethylmalic acid <=> 3-(2'-Methylthio)ethylmalic acid (R08620, EC 4.2.1.170). Catalysed by 3-isopropylmalate/(R)-2-methylmalate dehydratase large subunit: leuC.
* Links 2-Oxo-5-methylthiopentanoic acid and Homomethionine. 2-Oxo-5-methylthiopentanoic acid + L-Amino acid <=> Homomethionine + 2-Oxo acid (R08622, EC 2.6.1.-). Catalysed by branched-chain amino acid aminotransferase: ilvE.
* 2-(3'-Methylthio)propylmalic acid <=> 3-(3'-Methylthio)propylmalic acid (R08624, EC 4.2.1.170). Catalysed by 3-isopropylmalate/(R)-2-methylmalate dehydratase large subunit: leuC.
* Links 2-Oxo-6-methylthiohexanoic acid and Dihomomethionine. 2-Oxo-6-methylthiohexanoic acid + L-Amino acid <=> Dihomomethionine + 2-Oxo acid (R08626, EC 2.6.1.-). Catalysed by branched-chain amino acid aminotransferase: ilvE.
* 2-(4'-Methylthio)butylmalic acid <=> 3-(4'-Methylthio)butylmalic acid (R08628, EC 4.2.1.170). Catalysed by 3-isopropylmalate/(R)-2-methylmalate dehydratase large subunit: leuC.
* 2-(5'-Methylthio)pentylmalic acid <=> 3-(5'-Methylthio)pentylmalic acid (R08634, EC 4.2.1.170). Catalysed by 3-isopropylmalate/(R)-2-methylmalate dehydratase large subunit: leuC.
* 2-(6'-Methylthio)hexylmalic acid <=> 3-(6'-Methylthio)hexylmalic acid (R08641, EC 4.2.1.170). Catalysed by 3-isopropylmalate/(R)-2-methylmalate dehydratase large subunit: leuC.
* 2-(7'-Methylthio)heptylmalic acid <=> 3-(7'-Methylthio)heptylmalic acid (R08645, EC 4.2.1.170). Catalysed by 3-isopropylmalate/(R)-2-methylmalate dehydratase large subunit: leuC.

## Modules complete in this genome
* Valine/isoleucine biosynthesis, pyruvate => valine / 2-oxobutanoate => isoleucine (M00019)
* Ornithine biosynthesis, glutamate => ornithine (M00028)
* Citrate cycle, first carbon oxidation, oxaloacetate => 2-oxoglutarate (M00010)
* Leucine biosynthesis, 2-oxoisovalerate => 2-oxoisocaproate (M00432)
* Pyruvate oxidation, pyruvate => acetyl-CoA (M00307)

## Related pathways
* Citrate cycle (TCA cycle); Arginine biosynthesis; Alanine, aspartate and glutamate metabolism; Glycine, serine and threonine metabolism; Cysteine and methionine metabolism; Valine, leucine and isoleucine biosynthesis; Lysine biosynthesis; Lysine degradation; Pyruvate metabolism; Propanoate metabolism; Methane metabolism
